AGORA 1.03 Serratia fonticola RB-25: Tyrosine metabolism
Organism: Serratia fonticola RB-25
16 reactions and 30 genes.

1. 3, 4-Dihydroxyphenylethyleneglycol:NAD+ Oxidoreductase, EC 1.1.1.1
   3,4-Dihydroxymandelaldehyde + H+ + NADH <=> 3,4-Dihydroxyphenylethyleneglycol + NAD+  (cytosol)
   Genes: g.214943.CDS.2785 or g.214943.CDS.3122 or g.214943.CDS.2378 or g.214943.CDS.1546 or g.214943.CDS.781 or g.214943.CDS.1446 or g.214943.CDS.1200 or g.214943.CDS.32

2. 3-Hydroxy-L-Tyrosine Carboxy-Lyase, EC 4.1.1.28
   L-dopa + H+ => CO2 + dopaminium(1+)  (cytosol)
   Genes: g.214943.CDS.2333

3. 3-Hydroxyphenylacetate,NADH:oxygen oxidoreductase (3-hydroxylating)
   3-Hydroxyphenylacetate + H+ + NADH + O2 => (3,4-dihydroxyphenyl)acetate + H2O + NAD+  (cytosol)
   Genes: g.214943.CDS.3394

4. 3,4-dihydroxyphenylacetate 2,3-dioxygenase, EC 1.13.11.15
   (3,4-dihydroxyphenyl)acetate + O2 => 5-Carboxymethyl-2-hydroxymuconate semialdehyde + H+  (cytosol)
   Genes: g.214943.CDS.3090 or g.214943.CDS.3090

5. 4 carboxy 2 hydroxymuconate 6 semialdehyde dehydrogenase
   5-Carboxymethyl-2-hydroxymuconate semialdehyde + H2O + NAD+ => 5-Carboxymethyl-2-hydroxymuconate + 2 H+ + NADH  (cytosol)
   Genes: g.214943.CDS.3191

6. 5 carboxymethyl 2 hydroxymuconate delta isomerase
   5-Carboxymethyl-2-hydroxymuconate <=> 5-Carboxy-2-oxohept-3-enedioate  (cytosol)
   Genes: g.214943.CDS.3652

7. 5 carboxy 2 oxohept 3 enedioate decarboxylation
   5-Carboxy-2-oxohept-3-enedioate + H+ => 2-Hydroxyhepta-2-4-dienedioate + CO2  (cytosol)
   Genes: g.214943.CDS.3286 or g.214943.CDS.3395

8. 2-hydroxyhepta-2,4-diene-1,7-dioate isomerase
   2-Hydroxyhepta-2-4-dienedioate <=> 2-Oxohept-3-ene-1,7-dioate  (cytosol)
   Genes: g.214943.CDS.3286 or g.214943.CDS.3395

9. 2-oxo-hept-3-ene-1,7-dioate hydratase, EC 4.2.1.-
   2-Oxohept-3-ene-1,7-dioate + H2O => 2,4-Dihydroxyhept-2-enedioate  (cytosol)
   Genes: g.214943.CDS.3811

10. 2,4-dihydroxyhept-2-ene-1,7-dioic acid aldolase, EC 4.1.2, 4.1.2.52
   2,4-Dihydroxyhept-2-enedioate => pyruvate + Succinic semialdehyde  (cytosol)
   Genes: g.214943.CDS.3319

11. 4-hydroxyphenylacetate,nadh[c]:oxygen oxidoreductase (3-hydroxylating)
   4-hydroxyphenylacetate + H+ + NADH + O2 => (3,4-dihydroxyphenyl)acetate + H2O + NAD+  (cytosol)
   Genes: g.214943.CDS.3394

12. prephenate dehydrogenase, EC 1.3.1.12
   NAD+ + Prephenate => 3-(4-hydroxyphenyl)pyruvate + CO2 + NADH  (cytosol)
   Genes: g.214943.CDS.3722

13. 4-Hydroxyphenylpyruvate:Oxygen Oxidoreductase, EC 1.13.11.27
   3-(4-hydroxyphenyl)pyruvate + O2 => CO2 + homogentisate  (cytosol)
   Genes: g.214943.CDS.933 or g.214943.CDS.933

14. Tyrosine Transaminase, EC 2.6.1.1, 2.6.1.5, 2.6.1.57
   2-Oxoglutarate + L-tyrosine <=> 3-(4-hydroxyphenyl)pyruvate + L-glutamate(1-)  (cytosol)
   Genes: (g.214943.CDS.2024 or g.214943.CDS.4868 or g.214943.CDS.4774 or g.214943.CDS.4416 or g.214943.CDS.609 or g.214943.CDS.774 or g.214943.CDS.4205 or g.214943.CDS.194) or g.214943.CDS.1020 or (g.214943.CDS.4527 and unknown gene)

15. PrephenateNADP+ oxidoreductase(decarboxylating), EC 1.3.1.13
   NADP+ + Prephenate => 3-(4-hydroxyphenyl)pyruvate + CO2 + NADPH  (cytosol)
   Genes: g.214943.CDS.3722

16. L-Tyrosine Carboxy-Lyase, EC 4.1.1.25, 4.1.1.28
   H+ + L-tyrosine => CO2 + tyraminium  (cytosol)
   Genes: g.214943.CDS.4454 or g.214943.CDS.2333

Genes: g.214943.CDS.2785, g.214943.CDS.3122, g.214943.CDS.2378, g.214943.CDS.1546, g.214943.CDS.781, g.214943.CDS.1446, g.214943.CDS.1200, g.214943.CDS.32, g.214943.CDS.933, g.214943.CDS.2333, g.214943.CDS.3394, g.214943.CDS.3191, g.214943.CDS.3286, g.214943.CDS.3395, g.214943.CDS.3652, g.214943.CDS.3319, g.214943.CDS.3090, g.214943.CDS.3811, g.214943.CDS.3722, g.214943.CDS.4454, g.214943.CDS.2024, g.214943.CDS.4868, g.214943.CDS.4774, g.214943.CDS.4416, g.214943.CDS.609, g.214943.CDS.774, g.214943.CDS.4205, g.214943.CDS.194, g.214943.CDS.1020, g.214943.CDS.4527